One subsystem of Gonzalez2010_N_pharaonis_metabolism (ankueken/network_reduction_by_balanced_complexes), a genome-scale metabolic model of an organism or community that the file does not name: 10 reactions.
The model file names no subsystems; reactions are grouped by the subsystem or pathway that their identifiers have in BiGG, VMH, KEGG or MetaCyc, so a group may be only a fragment of its pathway.

1. Phenylacetaldehyde:NAD+ oxidoreductase
   Phenylacetaldehyde + H2O + NAD+ -> Phenylacetic acid + NADH + 2 H+  (intracellular)

2. Phenylacetaldehyde:NAD+ oxidoreductase
   Phenylacetic acid + NADH + 2 H+ -> Phenylacetaldehyde + H2O + NAD+  (intracellular)

3. Aldehyde:NADP+ oxidoreductase
   Phenylacetaldehyde + H2O + NADP+ -> Phenylacetic acid + NADPH + 2 H+  (intracellular)

4. Aldehyde:NADP+ oxidoreductase
   Phenylacetic acid + NADPH + 2 H+ -> Phenylacetaldehyde + H2O + NADP+  (intracellular)

5. 2-Phenylacetamide amidohydrolase
   Phenylacetic acid + NH3 + H+ -> H2O + 2-Phenylacetamide  (intracellular)

6. 2-Phenylacetamide amidohydrolase
   H2O + 2-Phenylacetamide -> Phenylacetic acid + NH3 + H+  (intracellular)

7. Donor:hydrogen-peroxide oxidoreductase
   CO2 + 2-Phenylacetamide -> Oxygen + L-Phenylalanine  (intracellular)

8. L-Phenylalanine:2-oxoglutarate aminotransferase
   2-Oxoglutarate + L-Phenylalanine -> L-Glutamate + Phenylpyruvate  (intracellular)

9. L-Phenylalanine:2-oxoglutarate aminotransferase
   L-Glutamate + Phenylpyruvate -> 2-Oxoglutarate + L-Phenylalanine  (intracellular)

10. Donor:hydrogen-peroxide oxidoreductase
   Oxygen + L-Phenylalanine -> CO2 + 2-Phenylacetamide  (intracellular)

Subsystem: Phenylalanine metabolism